Lysine degradation in Nitrospira defluvii
Subsystem of KBase model GCF_000196815.1, a genome-scale metabolic model of Nitrospira defluvii. It holds 3 reactions and 3 genes.
The model file names no subsystems; reactions are grouped by the subsystem or pathway that their identifiers have in BiGG, VMH, KEGG or MetaCyc, so a group may be only a fragment of its pathway.

1. 6-Amino-2-oxohexanoate cyclation (rxn02916_c0)
   2-Oxo-6-aminocaproate -> H2O + H+ + delta1-Piperideine-2-carboxylate  (cytosol)

2. L-Lysine 2,3-aminomutase (rxn00321_c0), EC 5.4.3.2
   L-Lysine <-> L-beta-Lysine  (cytosol)
   Genes: NIDE_RS16360

3. Butanoyl-CoA:(acceptor) 2,3-oxidoreductase (rxn00868_c0), EC 1.3.1.44, 1.3.8.1
   NADH + H+ + Crotonyl-CoA -> NAD + Butyryl-CoA  (cytosol)
   Genes: NIDE_RS14345 or NIDE_RS14210